iEco1053_core (laurashub/BMI206IndividualProject): Tyrosine, Tryptophan, and Phenylalanine Metabolism
Organism: an organism or community that the file does not name
21 reactions and 23 genes.

1. 3-deoxy-D-arabino-heptulosonate 7-phosphate synthetase (r_DDPA), EC 4.1.2.15
   D-Erythrose 4-phosphate + H2O + Phosphoenolpyruvate => 2-Dehydro-3-deoxy-D-arabino-heptonate 7-phosphate + Phosphate  (cytosol)
   Genes: (ABE2165) or (ABEa00) or (ABE1636)

2. 3-dehydroquinate synthase (r_DHQS)
   2-Dehydro-3-deoxy-D-arabino-heptonate 7-phosphate => 3-Dehydroquinate + Phosphate  (cytosol)
   Genes: ABE2b3b

3. 3-dehydroquinate dehydratase, irreversible (r_DHQTI), EC 4.2.1.10
   3-Dehydroquinate => 3-Dehydroshikimate + H2O  (cytosol)
   Genes: ABE1615

4. shikimate dehydrogenase (r_SHK3DR), EC 1.1.1.25
   3-Dehydroshikimate + H+ + NADPH <=> NADP+ + Shikimate  (cytosol)
   Genes: (ABE2a0b) or (ABE1613)

5. shikimate kinase (r_SHKK), EC 2.7.1.71
   ATP + Shikimate => ADP + H+ + Shikimate 5-phosphate  (cytosol)
   Genes: (ABE2b3d) or (ABE549)

6. 3-phosphoshikimate 1-carboxyvinyltransferase (r_PSCVT), EC 2.5.1.19
   Phosphoenolpyruvate + Shikimate 5-phosphate <=> 5-O-(1-Carboxyvinyl)-3-phosphoshikimate + Phosphate  (cytosol)
   Genes: ABEc17

7. chorismate synthase (r_CHORS), EC 4.2.3.5
   5-O-(1-Carboxyvinyl)-3-phosphoshikimate => chorismate + Phosphate  (cytosol)
   Genes: ABE1e0d

8. anthranilate synthase (r_ANS), EC 4.1.3.27
   chorismate + L-Glutamine => Anthranilate + L-Glutamate + H+ + Pyruvate  (cytosol)
   Genes: ABE1091 and ABE1094

9. anthranilate phosphoribosyltransferase (r_ANPRT), EC 2.4.2.18
   Anthranilate + 5-Phospho-alpha-D-ribose 1-diphosphate => Diphosphate + N-(5-Phospho-D-ribosyl)anthranilate  (cytosol)
   Genes: ABE1091

10. phosphoribosylanthranilate isomerase (irreversible) (r_PRAII), EC 5.3.1.24
   N-(5-Phospho-D-ribosyl)anthranilate => 1-(2-Carboxyphenylamino)-1-deoxy-D-ribulose 5-phosphate  (cytosol)
   Genes: ABE108e

11. indole-3-glycerol-phosphate synthase (r_IGPS), EC 4.1.1.48
   1-(2-Carboxyphenylamino)-1-deoxy-D-ribulose 5-phosphate + H+ => C'-(3-Indolyl)-glycerol 3-phosphate + CO2 + H2O  (cytosol)
   Genes: ABE108e

12. tryptophan synthase (indoleglycerol phosphate) (r_TRPS1), EC 4.2.1.20
   C'-(3-Indolyl)-glycerol 3-phosphate + L-Serine => Glyceraldehyde 3-phosphate + H2O + L-Tryptophan  (cytosol)
   Genes: ABE1088 and ABE108a

13. Tryptophanase (L-tryptophan) (r_TRPAS2), EC 4.1.99.1
   H2O + L-Tryptophan <=> Indole + Ammonium + Pyruvate  (cytosol)
   Genes: ABE2f65

14. tryptophan synthase (indole) (r_TRPS2), EC 4.2.1.20
   Indole + L-Serine => H2O + L-Tryptophan  (cytosol)
   Genes: ABE1088 and ABE108a

15. tryptophan synthase (indoleglycerol phosphate) (r_TRPS3), EC 4.2.1.20
   C'-(3-Indolyl)-glycerol 3-phosphate => Glyceraldehyde 3-phosphate + Indole  (cytosol)
   Genes: ABE1088 and ABE108a

16. phenylalanine transaminase (r_PHETA1), EC 2.6.1.58
   2-Oxoglutarate + L-Phenylalanine <=> L-Glutamate + Phenylpyruvate  (cytosol)
   Genes: (ABEc4e) or (ABE33de) or (ABE301c)

17. tyrosine transaminase (r_TYRTA), EC 2.6.1.5
   2-Oxoglutarate + L-Tyrosine <=> 3-(4-Hydroxyphenyl)pyruvate + L-Glutamate  (cytosol)
   Genes: (ABE33de) or (ABEc4e)

18. chorismate mutase (r_CHORM), EC 5.4.99.5
   chorismate => Prephenate  (cytosol)
   Genes: (ABE2161) or (ABE2163)

19. prephenate dehydrogenase (r_PPND), EC 1.3.1.12
   NAD+ + Prephenate => 3-(4-Hydroxyphenyl)pyruvate + CO2 + NADH  (cytosol)
   Genes: ABE2163

20. prephenate dehydratase (r_PPNDH), EC 4.2.1.51
   H+ + Prephenate => CO2 + H2O + Phenylpyruvate  (cytosol)
   Genes: ABE2161

21. phospho-L-tyrosine phosphatase (periplasmic) (r_TYRPPP)
   H2O + Phosphotyrosine => Phosphate + L-Tyrosine  (periplasm)
   Genes: ABE33e3

Genes: ABE1091, ABE1094, ABE2161, ABE2163, ABE1e0d, ABE2165, ABEa00, ABE1636, ABE2b3b, ABE1615, ABE108e, ABEc4e, ABE33de, ABE301c, ABEc17, ABE2a0b, ABE1613, ABE2b3d, ABE549, ABE2f65, ABE1088, ABE108a, ABE33e3